palmitoleate biosynthesis II (plants and bacteria) in an organism or community that the file does not name
Subsystem of L_lactis_NZ9000 (DriesClose/Validation-PaRMMoSaHN), a genome-scale metabolic model of an organism or community that the file does not name. It holds 6 reactions and 2 genes.

reaction | equation | compartment | EC | gene rule | PMID
Dodecanoyl-[acyl-carrier-protein] hydrolase | H2O + Dodecanoyl-ACP -> H+ + ACP + ddca | cytosol | 3.1.2.21 | KDHFCO_08800 or KDHFCO_08985 | -
fatty-acyl-ACP hydrolase | H2O + Decanoyl-ACP -> H+ + ACP + Decanoate | cytosol | 3.1.2.14 | - | -
fatty-acyl-ACP hydrolase | H2O + Myristoyl-ACP -> H+ + ACP + Myristic acid | cytosol | 3.1.2.14 | - | -
fatty-acyl-ACP hydrolase | H2O + Octanoyl-ACP -> H+ + ACP + octanoate | cytosol | 3.1.2.14 | - | -
fatty-acyl-ACP hydrolase | H2O + Octadecanoyl-ACP -> H+ + ACP + ocdca | cytosol | 3.1.2.14 | - | -
RXN-9548 | H2O + Stearoyl-[acyl-carrier protein] -> H+ + ACP + ocdca | cytosol | 3.1.2.14 | - | -